HS_578T (SysBioChalmers/EnzymeConstrained_humanModels): Fatty acid biosynthesis (even-chain)
Organism: Homo sapiens
29 reactions and 5 genes.

1. HMR_2152, EC 2.3.1.85, 2.3.1.179
   acetyl-[ACP] + H+ + malonyl-[ACP] => [ACP] + acetoacetyl-[ACP] + CO2  (cytosol)
   Genes: OXSM or FASN
   Evidence: PMID 11750882, 4452359, 6137188, 7567999, 7834997, 8962082

2. HMR_2153, EC 2.3.1.85, 2.3.1.86, 1.1.1.100
   acetoacetyl-[ACP] + H+ + NADPH => (R)-3-hydroxybutanoyl-[ACP] + NADP+  (cytosol)
   Genes: FASN
   Evidence: PMID 11750882, 4452359, 6137188, 7567999, 7834997, 8962082

3. HMR_2154, EC 2.3.1.85, 4.2.1.59
   (R)-3-hydroxybutanoyl-[ACP] => but-2-enoyl-[ACP] + H2O  (cytosol)
   Genes: FASN
   Evidence: PMID 6137188, 8962082

4. HMR_2155, EC 2.1.3.85, 1.3.1.39
   but-2-enoyl-[ACP] + H+ + NADPH => butyryl-[ACP] + NADP+  (cytosol)
   Genes: PECR or MECR or FASN

5. HMR_2156, EC 2.3.1.85, 2.3.1.41, 2.3.1.179
   butyryl-[ACP] + H+ + malonyl-[ACP] => [ACP] + 3-oxohexanoyl-[ACP] + CO2  (cytosol)
   Genes: OXSM or FASN
   Evidence: PMID 11750882, 4452359, 6137188, 7567999, 7834997, 8962082

6. HMR_2157, EC 2.3.1.85, 2.3.1.86, 1.1.1.100
   3-oxohexanoyl-[ACP] + H+ + NADPH => D-3-hydroxyhexanoyl-[ACP] + NADP+  (cytosol)
   Genes: FASN
   Evidence: PMID 11750882, 4452359, 6137188, 7567999, 7834997, 8962082

7. HMR_2158, EC 2.3.1.85, 4.2.1.59
   D-3-hydroxyhexanoyl-[ACP] => (2E)-hexenoyl-[ACP] + H2O  (cytosol)
   Genes: FASN
   Evidence: PMID 7567999

8. HMR_2159, EC 2.3.1.85, 1.3.1.39
   (2E)-hexenoyl-[ACP] + H+ + NADPH => hexanoyl-[ACP] + NADP+  (cytosol)
   Genes: FASN
   Evidence: PMID 7567999

9. HMR_2160, EC 2.3.1.85, 2.3.1.41, 2.3.1.179
   H+ + hexanoyl-[ACP] + malonyl-[ACP] => [ACP] + 3-oxooctanoyl-[ACP] + CO2  (cytosol)
   Genes: OXSM or FASN
   Evidence: PMID 11750882, 4452359, 6137188, 7567999, 7834997, 8962082

10. HMR_2161, EC 2.3.1.85, 2.3.1.86, 1.1.1.100
   3-oxooctanoyl-[ACP] + H+ + NADPH => (R)-3-hydroxyoctanoyl-[ACP] + NADP+  (cytosol)
   Genes: FASN
   Evidence: PMID 11750882, 4452359, 6137188, 7567999, 7834997, 8962082

11. HMR_2162, EC 2.3.1.85, 4.2.1.59
   (R)-3-hydroxyoctanoyl-[ACP] => (2E)-octenoyl-[ACP] + H2O  (cytosol)
   Genes: FASN
   Evidence: PMID 7567999

12. HMR_2163, EC 2.3.1.85, 1.3.1.39
   (2E)-octenoyl-[ACP] + H+ + NADPH => NADP+ + octanoyl-[ACP]  (cytosol)
   Genes: FASN
   Evidence: PMID 7567999

13. HMR_2164, EC 2.3.1.85, 2.3.1.41, 2.3.1.179
   H+ + malonyl-[ACP] + octanoyl-[ACP] => [ACP] + 3-oxodecanoyl-[ACP] + CO2  (cytosol)
   Genes: OXSM or FASN
   Evidence: PMID 11750882, 4452359, 6137188, 7567999, 7834997, 8962082

14. HMR_2165, EC 2.3.1.85, 2.3.1.86, 1.1.1.100
   3-oxodecanoyl-[ACP] + H+ + NADPH => (R)-3-hydroxydecanoyl-[ACP] + NADP+  (cytosol)
   Genes: FASN
   Evidence: PMID 11750882, 4452359, 6137188, 7567999, 7834997, 8962082

15. HMR_2166, EC 2.3.1.85, 4.2.1.59
   (R)-3-hydroxydecanoyl-[ACP] => (2E)-decenoyl-[ACP] + H2O  (cytosol)
   Genes: FASN
   Evidence: PMID 7567999

16. HMR_2167, EC 2.3.1.85, 1.3.1.39
   (2E)-decenoyl-[ACP] + H+ + NADPH => decanoyl-[ACP] + NADP+  (cytosol)
   Genes: FASN
   Evidence: PMID 7567999

17. HMR_2168, EC 2.3.1.85, 2.3.1.41, 2.3.1.179
   decanoyl-[ACP] + H+ + malonyl-[ACP] => [ACP] + 3-oxododecanoyl-[ACP] + CO2  (cytosol)
   Genes: OXSM or FASN
   Evidence: PMID 11750882, 4452359, 6137188, 7567999, 7834997, 8962082

18. HMR_2169, EC 2.3.1.85, 2.3.1.86, 1.1.1.100
   3-oxododecanoyl-[ACP] + H+ + NADPH => D-3-hydroxydodecanoyl-[ACP] + NADP+  (cytosol)
   Genes: FASN
   Evidence: PMID 11750882, 4452359, 6137188, 7567999, 7834997, 8962082

19. HMR_2170, EC 2.3.1.85, 4.2.1.59
   D-3-hydroxydodecanoyl-[ACP] => (2E)-dodecenoyl-[ACP] + H2O  (cytosol)
   Genes: FASN
   Evidence: PMID 7567999

20. HMR_2171, EC 2.3.1.85, 1.3.1.39
   (2E)-dodecenoyl-[ACP] + H+ + NADPH => dodecanoyl-[ACP] + NADP+  (cytosol)
   Genes: FASN
   Evidence: PMID 7567999

21. HMR_2173, EC 2.3.1.85, 2.3.1.41, 2.3.1.179
   dodecanoyl-[ACP] + H+ + malonyl-[ACP] => [ACP] + 3-oxotetradecanoyl-[ACP] + CO2  (cytosol)
   Genes: OXSM or FASN
   Evidence: PMID 11750882, 4452359, 6137188, 7567999, 7834997, 8962082

22. HMR_2174, EC 2.3.1.85, 2.3.1.86, 1.1.1.100
   3-oxotetradecanoyl-[ACP] + H+ + NADPH => HMA + NADP+  (cytosol)
   Genes: FASN
   Evidence: PMID 11750882, 4452359, 6137188, 7567999, 7834997, 8962082

23. HMR_2175, EC 2.3.1.85, 4.2.1.59
   HMA => (2E)-tetradecenoyl-[ACP] + H2O  (cytosol)
   Genes: FASN
   Evidence: PMID 7567999

24. HMR_2176, EC 2.3.1.85, 1.3.1.39
   (2E)-tetradecenoyl-[ACP] + H+ + NADPH => NADP+ + tetradecanoyl-[ACP]  (cytosol)
   Genes: FASN
   Evidence: PMID 7567999

25. HMR_2178, EC 2.3.1.85, 2.3.1.41, 2.3.1.179
   H+ + malonyl-[ACP] + tetradecanoyl-[ACP] => [ACP] + 3-oxohexadecanoyl-[ACP] + CO2  (cytosol)
   Genes: OXSM or FASN
   Evidence: PMID 11750882, 4452359, 6137188, 7567999, 7834997, 8962082

26. HMR_2179, EC 2.3.1.85, 2.3.1.86, 1.1.1.100
   3-oxohexadecanoyl-[ACP] + H+ + NADPH => (R)-3-hydroxypalmitoyl-[ACP] + NADP+  (cytosol)
   Genes: FASN
   Evidence: PMID 11750882, 4452359, 6137188, 7567999, 7834997, 8962082

27. HMR_2180, EC 2.3.1.85, 4.2.1.59
   (R)-3-hydroxypalmitoyl-[ACP] => (2E)-hexadecenoyl-[ACP] + H2O  (cytosol)
   Genes: FASN
   Evidence: PMID 7567999

28. HMR_2181, EC 2.3.1.85, 1.3.1.39
   (2E)-hexadecenoyl-[ACP] + H+ + NADPH => hexadecanoyl-[ACP] + NADP+  (cytosol)
   Genes: FASN
   Evidence: PMID 7567999

29. HMR_4156, EC 6.4.1.2
   acetyl-CoA + ATP + HCO3- => ADP + H+ + malonyl-CoA + Pi  (cytosol)
   Genes: ACACA
   Evidence: PMID 7732023, 16854592, 18455495, 10677481, 16721829, 17126822, 235695, 24055, 6116153, 6116159, 6116163, 6138355, 9099716

Genes: OXSM, FASN, PECR, MECR, ACACA